Cardiolipin Biosynthesis CL(a-13:0/a-25:0/a-17:0/i-22:0) (SMP0045004, PW045908)

Organism: Homo sapiens
Category: Disease

Summary
Cardiolipin (CL) is an important component of the inner mitochondrial membrane where it constitutes about 20% of the total lipid composition. It is essential for the optimal function of numerous enzymes that are involved in mitochondrial energy metabolism. (Wikipedia) Cardiolipin biosynthesis occurs mainly in the mitochondria, but there also exists an alternative synthesis route for CDP-diacylglycerol that takes place in the endoplasmic reticulum. This second route may supplement this pathway. All membrane-localized enzymes are coloured dark green in the image. First, dihydroxyacetone phosphate (or glycerone phosphate) from glycolysis is used by the cytosolic enzyme glycerol-3-phosphate dehydrogenase [NAD(+)] to synthesize sn-glycerol 3-phosphate. Second, the mitochondrial outer membrane enzyme glycerol-3-phosphate acyltransferase esterifies an acyl-group to the sn-1 position of sn-glycerol 3-phosphate to form 1-acyl-sn-glycerol 3-phosphate (lysophosphatidic acid or LPA). Third, the enzyme 1-acyl-sn-glycerol-3-phosphate acyltransferase converts LPA into phosphatidic acid (PA or 1,2-diacyl-sn-glycerol 3-phosphate) by esterifying an acyl-group to the sn-2 position of the glycerol backbone. PA is then transferred to the inner mitochondrial membrane to continue cardiolipin synthesis. Fourth, magnesium-dependent phosphatidate cytidylyltransferase catalyzes the conversion of PA into CDP-diacylglycerol. Fifth, CDP-diacylglycerol--glycerol-3-phosphate 3-phosphatidyltransferase synthesizes phosphatidylglycerophosphate (PGP). Sixth, phosphatidylglycerophosphatase and protein-tyrosine phosphatase dephosphorylates PGP to form phosphatidylglycerol (PG). Last, cardiolipin synthase catalyzes the synthesis of cardiolipin by transferring a phosphatidyl group from a second CDP-diacylglycerol to PG. It requires a divalent metal cation cofactor. Newly synthesized cardiolipins undergo remodeling, a process carried out by the enzyme tafazzin. A mutated tafazzin gene disrupts this post-synthetic remodeling and causes Barth syndrome (BTHS), an X-linked human disease (PMID: 16973164). BTHS patients seem to lack acyl specificity and consequently, many potential cardiolipin species can exist (PMID: 16226238).

Steps
1. NADH + Dihydroxyacetone phosphate + Hydrogen Ion => NAD + Glycerol 3-phosphate; catalyst: Glycerol-3-phosphate dehydrogenase [NAD(+)], cytoplasmic (GPD1)
2. Anteisotridecanoyl-CoA + Glycerol 3-phosphate => Coenzyme A + LPA(a-13:0/0:0); catalyst: Glycerol-3-phosphate acyltransferase 1, mitochondrial (GPAM)
3. Anteisopentacosanoyl-CoA + LPA(a-13:0/0:0) => Coenzyme A + PA(a-13:0/a-25:0); catalyst: 1-acyl-sn-glycerol-3-phosphate acyltransferase epsilon (AGPAT5)
4. Cytidine triphosphate + PA(a-13:0/a-25:0) => CDP-DG(a-13:0/a-25:0) + Pyrophosphate; catalyst: Phosphatidate cytidylyltransferase 2 (CDS2); EC 2.7.7.41
5. CDP-DG(a-13:0/a-25:0) + Glycerol 3-phosphate => PGP(a-13:0/a-25:0) + Cytidine monophosphate; catalyst: CDP-diacylglycerol--glycerol-3-phosphate 3-phosphatidyltransferase, mitochondrial (PGS1); EC 2.7.8.5
6. PGP(a-13:0/a-25:0) + Water => PG(a-13:0/a-25:0) + Phosphate; catalyst: Phosphatidylglycerophosphatase and protein-tyrosine phosphatase 1 (PTPMT1)
7. PG(a-13:0/a-25:0) + CDP-DG(a-17:0/i-22:0) => Cytidine monophosphate + CL(a-13:0/a-25:0/a-17:0/i-22:0); catalyst: Cardiolipin synthase (CRLS1)

Linked pathways
Glycolysis via Dihydroxyacetone phosphate

Proteins
Phosphatidate cytidylyltransferase 2 (CDS2, O95674); Cardiolipin synthase (CRLS1, Q9UJA2); CDP-diacylglycerol--glycerol-3-phosphate 3-phosphatidyltransferase, mitochondrial (PGS1, Q32NB8); Glycerol-3-phosphate acyltransferase 1, mitochondrial (GPAM, Q9HCL2); Glycerol-3-phosphate dehydrogenase [NAD(+)], cytoplasmic (GPD1, P21695); Phosphatidylglycerophosphatase and protein-tyrosine phosphatase 1 (PTPMT1, Q8WUK0); 1-acyl-sn-glycerol-3-phosphate acyltransferase epsilon (AGPAT5, Q9NUQ2)

Metabolites
Anteisopentacosanoyl-CoA; Anteisotridecanoyl-CoA; CDP-DG(a-13:0/a-25:0); CDP-DG(a-17:0/i-22:0); CL(a-13:0/a-25:0/a-17:0/i-22:0); Coenzyme A; Cytidine monophosphate; Cytidine triphosphate; Dihydroxyacetone phosphate; Glycerol 3-phosphate; Hydrogen Ion; LPA(a-13:0/0:0); NAD; NADH; PA(a-13:0/a-25:0); PG(a-13:0/a-25:0); PGP(a-13:0/a-25:0); Phosphate; Pyrophosphate; Water

References
PMID 16678169, PMID 21173190, PMID 22409430, PMID 18238778, PMID 16460752, PMID 24549054, PMID 7772607, PMID 14702039, PMID 17974005